One subsystem of Path2Models BMID000000142237, a genome-scale metabolic model of Tetrapisispora phaffii (strain ATCC 24235 / CBS 4417 / NBRC 1672 / NRRL Y-8282 / UCD 70-5): 33 reactions and 34 genes.
The model assigns no subsystems; reactions are grouped by the KEGG pathway of their KEGG reaction, so a group may be only a fragment of its pathway. Arrows are two-way because the pipeline did not curate directions.

reaction | equation | compartment | EC | gene rule | PMID
Succinate:ubiquinone oxidoreductase | succinate(2-) + Ubiquinone <-> Ubiquinol + fumarate(2-) | intracellular | 1.3.5.1 | TPHA0C02440 or TPHA0E02930 or SDH2 or TPHA0G02790 or TIM18 | -
(S)-malate hydro-lyase (fumarate-forming) | H2O + fumarate(2-) <-> (S)-malate | intracellular | 4.2.1.2 | FUM1 | -
(S)-malate:NAD+ oxidoreductase | H(+) + NADH(2-) + oxaloacetate <-> NAD(+) + (S)-malate | intracellular | 1.1.1.299, 1.1.1.37, 1.1.1.38 | MDH2 or MDH3 or MDH1 | -
(S)-malate:NAD+ oxidoreductase (decarboxylating) | NAD(+) + (S)-malate <-> NADH(2-) + CO(2) + pyruvate | intracellular | 1.1.1.38, 1.1.1.39, 1.1.1.40, 4.1.1.3 | TPHA0C04170 or MAE1 | -
pyruvate:thiamin diphosphate acetaldehydetransferase (decarboxylating) | H(+) + H(+) + pyruvate + Thiamine diphosphate <-> CO(2) + 2-Hydroxyethyl-ThPP | intracellular | 1.2.4.1, 2.2.1.6, 4.1.1.1 | PDA1 or PDB1 or TPHA0G02440 or TPHA0G02885 or ILV6 or LPD1 or LAT1 | -
R03270 | H(+) + [Dihydrolipoyllysine-residue acetyltransferase] S-acetyldihydrolipoyllysine + Thiamine diphosphate <-> 2-Hydroxyethyl-ThPP + Enzyme N6-(lipoyl)lysine | intracellular | 1.2.4.1 | PDA1 or PDB1 or LPD1 or LAT1 | -
enzyme N6-(dihydrolipoyl)lysine:NAD+ oxidoreductase | H(+) + NADH(2-) + Enzyme N6-(lipoyl)lysine <-> dihydrolipoylprotein + NAD(+) | intracellular | 1.8.1.4 | LPD1 or KGD2 or KGD1 or PDA1 or PDB1 or LAT1 | -
acetyl-CoA:enzyme N6-(dihydrolipoyl)lysine S-acetyltransferase | dihydrolipoylprotein + acetyl-CoA(4-) <-> CoA + [Dihydrolipoyllysine-residue acetyltransferase] S-acetyldihydrolipoyllysine | intracellular | 2.3.1.12 | LAT1 or PDA1 or PDB1 or LPD1 | -
Acetaldehyde:NAD+ oxidoreductase | H2O + acetaldehyde + NAD(+) <-> 2 H(+) + NADH(2-) + acetate | intracellular | 1.17.1.4, 1.2.1.18, 1.2.1.19, 1.2.1.21, 1.2.1.22, 1.2.1.24, 1.2.1.28, 1.2.1.3, 1.2.1.31, 1.2.1.32, 1.2.1.36, 1.2.1.39, 1.2.1.41, 1.2.1.46, 1.2.1.47, 1.2.1.48, 1.2.1.5, 1.2.1.69, 1.2.1.8, 1.5.1.12 | ALD4 | -
ATP:acetate adenylyltransferase | H(+) + acetate + ATP <-> diphosphate(3-) + acetyl AMP | intracellular | 6.2.1.1 | ACS2 or ACS1 | -
acetyl adenylate:CoA acetyltransferase | H(+) + AMP + acetyl-CoA(4-) <-> CoA + acetyl AMP | intracellular | 6.2.1.1 | ACS2 or ACS1 | -
Acetaldehyde:NADP+ oxidoreductase | H2O + NADP(+) + acetaldehyde <-> 2 H(+) + acetate + NADPH | intracellular | 1.2.1.3, 1.2.1.4, 1.2.1.5 | ALD4 | -
Acetate:CoA ligase (ADP-forming) | CoA + acetate + ATP <-> acetyl-CoA(4-) + ADP + phosphate | intracellular | 6.2.1.13 | ACS2 or ACS1 | -
Acetyl-CoA:acetyl-CoA C-acetyltransferase | CoA + acetoacetyl-CoA(4-) <-> 2 acetyl-CoA(4-) | intracellular | 2.3.1.16, 2.3.1.9 | ERG10 | -
acetyl-CoA:3-methyl-2-oxobutanoate C-acetyltransferase (thioester-hydrolysing, carboxymethyl-forming) | H2O + acetyl-CoA(4-) + 3-methyl-2-oxobutanoate <-> H(+) + CoA + (2S)-2-isopropylmalate(2-) | intracellular | 2.3.3.13, 4.1.3.12 | TPHA0F01740 | -
acetyl-CoA:2-oxoglutarate C-acetyltransferase (thioester-hydrolysing, carboxymethyl forming) | H2O + 2-oxoglutarate + acetyl-CoA(4-) <-> H(+) + (2R)-homocitrate + CoA | intracellular | 2.3.3.14, 4.1.3.21 | LYS21 | -
acetyl-CoA:glyoxylate C-acetyltransferase (thioester-hydrolysing, carboxymethyl-forming) | H2O + acetyl-CoA(4-) + glyoxylate <-> H(+) + CoA + (S)-malate | intracellular | 2.3.3.9, 4.1.3.2 | MLS1 | -
(S)-Lactate:oxaloacetate oxidoreductase | pyruvate + (S)-malate <-> (S)-lactate + oxaloacetate | intracellular | 1.1.99.7 | CYB2 | -
(S)-Lactate:ferricytochrome-c 2-oxidoreductase | 2 H(+) + pyruvate + 2 ferrocytochrome c <-> (S)-lactate + 2 ferricytochrome c | intracellular | 1.1.2.3 | CYB2 | -
(S)-Lactate:NAD+ oxidoreductase | H(+) + NADH(2-) + pyruvate <-> (S)-lactate + NAD(+) | intracellular | 1.1.1.27 | CYB2 | -
ATP:oxaloacetate carboxy-lyase (transphosphorylating;phosphoenolpyruvate-forming) | CO(2) + ADP + phosphoenolpyruvate <-> ATP + oxaloacetate | intracellular | 4.1.1.49 | PCK1 | -
Pyruvate:carbon-dioxide ligase (ADP-forming) | pyruvate + ATP + bicarbonate <-> H(+) + oxaloacetate + ADP + phosphate | intracellular | 6.4.1.1 | PYC2 | -
phosphate:oxaloacetate carboxy-lyase (adding phosphate;phosphoenolpyruvate-forming) | H(+) + oxaloacetate + phosphate <-> CO(2) + H2O + phosphoenolpyruvate | intracellular | 4.1.1.31 | PCK1 | -
pyruvate:ferredoxin 2-oxidoreductase (CoA-acetylating) | H(+) + CO(2) + reduced ferredoxin + acetyl-CoA(4-) <-> CoA + oxidized ferredoxin + pyruvate | intracellular | 1.2.7.-, 1.2.7.1 | PDA1 or PDB1 or LPD1 or LAT1 | -
ATP:pyruvate 2-O-phosphotransferase | pyruvate + ATP <-> H(+) + ADP + phosphoenolpyruvate | intracellular | 2.7.1.40 | PYK2 or YNK1 | -
NTP:pyruvate O2-phosphotransferase | pyruvate + ribonucleoside triphosphate <-> ribonucleoside diphosphate + phosphoenolpyruvate | intracellular | 2.7.1.40 | PYK2 | -
GTP:oxaloacetate carboxy-lyase (adding GTP;phosphoenolpyruvate-forming) | H(+) + oxaloacetate + GTP <-> CO(2) + GDP(2-) + phosphoenolpyruvate | intracellular | 4.1.1.32 | PCK1 | -
ITP:oxaloacetate carboxy-lyase (adding ITP; phosphoenolpyruvate-forming) | H(+) + CO(2) + phosphoenolpyruvate + IDP <-> ITP(3-) + oxaloacetate | intracellular | 4.1.1.32, 4.1.1.49 | PCK1 | -
oxaloacetate carboxy-lyase (pyruvate-forming) | H(+) + oxaloacetate <-> CO(2) + pyruvate | intracellular | 1.1.1.38, 1.1.1.40, 4.1.1.-, 4.1.1.3 | PYC2 | -
Acetyl-CoA:formate C-acetyltransferase | CoA + pyruvate <-> acetyl-CoA(4-) + formate | intracellular | 1.97.1.4, 2.3.1.54 | PDA1 or PDB1 or LPD1 or LAT1 | -
Acetyl-CoA:carbon-dioxide ligase (ADP-forming) | H(+) + malonyl-CoA(5-) + ADP + phosphate <-> acetyl-CoA(4-) + ATP + bicarbonate | intracellular | 6.4.1.2 | TPHA0H02190 | -
ATP:pyruvate,water phosphotransferase | H2O + pyruvate + ATP <-> 2 H(+) + AMP + phosphoenolpyruvate + phosphate | intracellular | 2.7.9.2 | PYK2 | -
(R)-S-Lactoylglutathione methylglyoxal-lyase (isomerizing) | methylglyoxal + glutathione <-> (R)-S-lactoylglutathionate(1-) | intracellular | 4.4.1.5 | GLO1 | -

Subsystem: Pyruvate metabolism